Vitamin B6 metabolism in Lysinibacillus fusiformis
Subsystem of KBase model GCF_000724775.3, a genome-scale metabolic model of Lysinibacillus fusiformis. It holds 7 reactions and 6 genes.
The model file names no subsystems; reactions are grouped by the subsystem or pathway that their identifiers have in BiGG, VMH, KEGG or MetaCyc, so a group may be only a fragment of its pathway.

1. D-erythrose 4-phosphate:NAD+ oxidoreductase, EC 1.2.1.72
   H2O + NAD + D-Erythrose4-phosphate => NADH + 2 H+ + 4-Phosphoerythronate  (cytosol)
   Genes: gap

2. ATP:pyridoxal 5'-phosphotransferase, EC 2.7.1.35
   ATP + Pyridoxal <=> ADP + Pyridoxal phosphate + H+  (cytosol)
   Genes: HR49_RS04915

3. O-Phospho-4-hydroxy-L-threonine phospho-lyase (adding water), EC 4.2.3.1
   H2O + 4-(Phosphonooxy)-threonine => Phosphate + 4-Hydroxy-L-threonine  (cytosol)
   Genes: thrC

4. ATP:pyridoxine 5'-phosphotransferase, EC 2.7.1.-, 2.7.1.35
   ATP + Pyridoxol <=> ADP + H+ + Pyridoxine phosphate  (cytosol)
   Genes: HR49_RS04915

5. ATP:pyridoxal 5'-phosphotransferase, EC 2.7.1.35
   ATP + PM <=> ADP + H+ + Pyridoxamine phosphate  (cytosol)
   Genes: HR49_RS04915

6. Pyridoxal 5-phosphate synthase
   L-Glutamine + Glyceraldehyde3-phosphate + D-Ribulose5-phosphate => 3 H2O + Phosphate + Pyridoxal phosphate + L-Glutamate + H+  (cytosol)
   Genes: pdxT or pdxS

7. O-Phospho-4-hydroxy-L-threonine:2-oxoglutarate aminotransferase, EC 2.6.1.52
   2-Oxoglutarate + 4-(Phosphonooxy)-threonine <=> L-Glutamate + 2-Oxo-3-hydroxy-4-phosphobutanoate  (cytosol)
   Genes: serC